One subsystem of Path2Models BMID000000142750, a genome-scale metabolic model of Mycoplasma pneumoniae (strain ATCC 15531 / NBRC 14401 / NCTC 10119 / FH): 1 reaction and 1 gene.
The model assigns no subsystems; reactions are grouped by the KEGG pathway of their KEGG reaction, so a group may be only a fragment of its pathway. Arrows are two-way because the pipeline did not curate directions.

1. Carbon-dioxide:ammonia ligase (ADP-forming,carbamate-phosphorylating), EC 6.3.4.16
   3 H(+) + carbamoyl phosphate(2-) + 2 ADP + phosphate ⇌ CO(2) + NH4(+) + H2O + 2 ATP  (intracellular)
   Genes: MPNE_0357
   KEGG R00149

Subsystem: Alanine, aspartate and glutamate metabolism